Peptidoglycan biosynthesis - Vibrio sp. B1Z05
KEGG pathway viq00550
Organism: Vibrio sp. B1Z05 (Prokaryotes > Bacteria > other Gammaproteobacteria > Vibrio)
Genes are placed on KEGG's reference pathway by orthology. The organism may not use every step.
Only part of this genome's gene assignments is listed here.
Class: Metabolism > Glycan biosynthesis and metabolism

Reactions
UDP-N-acetyl-alpha-D-glucosamine => UDP-N-acetyl-3-(1-carboxyvinyl)-D-glucosamine. Phosphoenolpyruvate + UDP-N-acetyl-alpha-D-glucosamine <=> UDP-N-acetyl-3-(1-carboxyvinyl)-D-glucosamine + Orthophosphate (R00660, EC 2.5.1.7). Catalysed by UDP-N-acetylglucosamine 1-carboxyvinyltransferase: murA (QV280_01790).
UDPMurNAc(oyl-L-Ala-D-gamma-Glu-L-Lys-D-Ala-D-Ala) + di-trans,poly-cis-Undecaprenyl phosphate => MurAc(oyl-L-Ala-D-gamma-Glu-L-Lys-D-Ala-D-Ala)-diphospho-undecaprenol. UDPMurNAc(oyl-L-Ala-D-gamma-Glu-L-Lys-D-Ala-D-Ala) + di-trans,poly-cis-Undecaprenyl phosphate <=> UMP + MurAc(oyl-L-Ala-D-gamma-Glu-L-Lys-D-Ala-D-Ala)-diphospho-undecaprenol (R05629, EC 2.7.8.13). Catalysed by phospho-N-acetylmuramoyl-pentapeptide-transferase: mraY (QV280_01945).
UDP-N-acetylmuramoyl-L-alanyl-D-glutamyl-6-carboxy-L-lysyl-D-alanyl-D-alanine + di-trans,poly-cis-Undecaprenyl phosphate => Undecaprenyl-diphospho-N-acetylmuramoyl-L-alanyl-D-glutamyl-meso-2,6-diaminopimeloyl-D-alanyl-D-alanine. UDP-N-acetylmuramoyl-L-alanyl-D-glutamyl-6-carboxy-L-lysyl-D-alanyl-D-alanine + di-trans,poly-cis-Undecaprenyl phosphate <=> UMP + Undecaprenyl-diphospho-N-acetylmuramoyl-L-alanyl-D-glutamyl-meso-2,6-diaminopimeloyl-D-alanyl-D-alanine (R05630, EC 2.7.8.13). Catalysed by phospho-N-acetylmuramoyl-pentapeptide-transferase: mraY.

Other genes on the map
rodA (QV280_03095): peptidoglycan glycosyltransferase [K05837; EC 2.4.99.28]
